KBase model GCF_001644565.1: Glycine, serine and threonine metabolism
Organism: Deinococcus puniceus
19 reactions and 22 genes.
The model file names no subsystems; reactions are grouped by the subsystem or pathway that their identifiers have in BiGG, VMH, KEGG or MetaCyc, so a group may be only a fragment of its pathway.

- ATP + L-Aspartate ⇌ ADP + 4-Phospho-L-aspartate in the cytosol. ATP:L-aspartate 4-phosphotransferase (EC 2.7.2.4), encoded by SU48_RS07275.
- NADPH + H+ + 4-Phospho-L-aspartate → NADP + Phosphate + L-Aspartate4-semialdehyde in the cytosol. L-Aspartate-4-semialdehyde:NADP+ oxidoreductase (phosphorylating) (EC 1.2.1.11), encoded by SU48_RS10760.
- NAD + L-Homoserine ⇌ NADH + H+ + L-Aspartate4-semialdehyde in the cytosol. L-Homoserine:NAD+ oxidoreductase (EC 1.1.1.3), encoded by SU48_RS04845.
- NADP + L-Homoserine ⇌ NADPH + H+ + L-Aspartate4-semialdehyde in the cytosol. L-Homoserine:NADP+ oxidoreductase (EC 1.1.1.3), encoded by SU48_RS04845.
- ATP + L-Homoserine ⇌ ADP + H+ + O-Phospho-L-homoserine in the cytosol. ATP:L-homoserine O-phosphotransferase (EC 2.7.1.39), encoded by SU48_RS00360.
- H2O + O-Phospho-L-homoserine → Phosphate + L-Threonine in the cytosol. O-phospho-L-homoserine phosphate-lyase (adding water;L-threonine-forming) (EC 4.2.3.1, 4.2.99.2), encoded by SU48_RS00355.
- L-Threonine → NH3 + 2-Oxobutyrate in the cytosol. L-threonine ammonia-lyase (2-oxobutanoate-forming) (EC 4.3.1.19), encoded by SU48_RS04005.
- NAD + L-Threonine ⇌ NADH + H+ + L-2-Amino-acetoacetate in the cytosol. L-Threonine:NAD+ oxidoreductase (EC 1.1.1.103), encoded by SU48_RS04110.
- Acetyl-CoA + Glycine ⇌ CoA + L-2-Amino-acetoacetate in the cytosol. Acetyl-CoA:glycine C-acetyltransferase (EC 2.3.1.29), encoded by SU48_RS13170.
- L-Threonine ⇌ Glycine + Acetaldehyde in the cytosol. L-threonine acetaldehyde-lyase (glycine-forming) (EC 4.1.2.5), encoded by SU48_RS09720.
- H2O + Glycine + 5-10-Methylenetetrahydrofolate ⇌ L-Serine + Tetrahydrofolate in the cytosol. 5,10-Methylenetetrahydrofolate:glycine hydroxymethyltransferase (EC 2.1.2.1), encoded by SU48_RS10985.
- L-Serine → NH3 + Pyruvate in the cytosol. L-serine ammonia-lyase (EC 4.2.1.13, 4.3.1.17, 4.3.1.19), encoded by SU48_RS06055 and SU48_RS06050.
- Pyruvate + L-Serine ⇌ L-Alanine + Hydroxypyruvate in the cytosol. L-Serine:pyruvate aminotransferase (EC 2.6.1.51), encoded by SU48_RS07200.
- L-Serine + Indoleglycerol phosphate → H2O + L-Tryptophan + Glyceraldehyde3-phosphate in the cytosol. L-serine hydro-lyase [adding 1-C-(indol-3-yl)glycerol 3-phosphate; L-tryptophan and glyceraldehyde-3-phosphate-forming] (EC 4.2.1.20), encoded by SU48_RS08105 and SU48_RS08100.
- Tetrahydrofolate + S-Aminomethyldihydrolipoylprotein → NH3 + 5-10-Methylenetetrahydrofolate + Dihydrolipolprotein in the cytosol. S-aminomethyldihydrolipoylprotein:(6S)-tetrahydrofolate aminomethyltransferase (ammonia-forming) (EC 2.1.2.10), encoded by SU48_RS12840 and SU48_RS12845.
- NAD + Dihydrolipolprotein ⇌ NADH + H+ + Lipoylprotein in the cytosol. dihydrolipoylprotein:NAD+ oxidoreductase (EC 1.8.1.4), encoded by (SU48_RS12850 and SU48_RS12845) or SU48_RS12845.
- Glycine + H+ + Lipoylprotein → CO2 + S-Aminomethyldihydrolipoylprotein in the cytosol. glycine:lipoylprotein oxidoreductase (decarboxylating and acceptor-aminomethylating) (EC 1.4.4.2), encoded by SU48_RS12850.
- NAD + 3-Phosphoglycerate ⇌ NADH + H+ + 3-Phosphonooxypyruvate in the cytosol. 3-Phospho-D-glycerate:NAD+ 2-oxidoreductase (EC 1.1.1.95), encoded by SU48_RS03350 and SU48_RS04315 and SU48_RS00870.
- NAD + Choline ⇌ NADH + H+ + Betaine aldehyde in the cytosol. choline dehydrogenase (EC 1.1.1.1), encoded by SU48_RS06995.